iHN637 (SBRG/bigg_models_data): Fructose and Mannose Metabolism
Organism: an organism or community that the file does not name
6 reactions and 8 genes.

1. mannose-1-phosphate guanylyltransferase (GDP), EC 2.7.7.22
   GDP + H+ + D-Mannose 1-phosphate → GDP-D-mannose + Phosphate  (cytosol)
   Genes: CLJU_c05540 or CLJU_c05310 or CLJU_c01930

2. L-rhamnose transport via proton symport
   H+ [extracellular space] + L-Rhamnose [extracellular space] → H+ [cytosol] + L-Rhamnose [cytosol]
   Genes: CLJU_c42580

3. L-rhamnose isomerase, EC 5.3.1.14
   L-Rhamnose ⇌ L-Rhamnulose  (cytosol)
   Genes: CLJU_c42600

4. rhamnulokinase, EC 2.7.1.5
   ATP + L-Rhamnulose → ADP + H+ + L-Rhamnulose 1-phosphate  (cytosol)
   Genes: CLJU_c42610

5. Rhamnulose-1-phosphate aldolase, EC 4.1.2.19
   L-Rhamnulose 1-phosphate ⇌ Dihydroxyacetone phosphate + L-Lactaldehyde  (cytosol)
   Genes: CLJU_c42590

6. lacaldehyde reductase (S-propane-1,2-diol forming), EC 1.1.1.77
   H+ + L-Lactaldehyde + Nicotinamide adenine dinucleotide - reduced ⇌ (S)-Propane-1,2-diol + Nicotinamide adenine dinucleotide  (cytosol)
   Genes: CLJU_c35930

Genes: CLJU_c35930, CLJU_c05540, CLJU_c05310, CLJU_c01930, CLJU_c42600, CLJU_c42610, CLJU_c42580, CLJU_c42590